One subsystem of SRR9275333.asm1 (Gibbons-Lab/2021_microbiome_course_data), a genome-scale metabolic model of an organism or community that the file does not name: 9 reactions and 8 genes.
The model file names no subsystems; reactions are grouped by the subsystem or pathway that their identifiers have in BiGG, VMH, KEGG or MetaCyc, so a group may be only a fragment of its pathway.

1. ALAS
   Glycine + H+ + Succinyl-CoA <-> 5-Amino-4-oxopentanoate + CO2 + Coenzyme A  (cytosol)

2. CHOLD3
   Choline + Nicotinamide adenine dinucleotide phosphate -> Betaine aldehyde + H+ + Nicotinamide adenine dinucleotide phosphate - reduced  (cytosol)
   Genes: k141_23_52 or k141_68_25

3. Betaine-aldehyde dehydrogenase, EC 1.2.1.8
   Betaine aldehyde + H2O + Nicotinamide adenine dinucleotide -> Glycine betaine + 2 H+ + Nicotinamide adenine dinucleotide - reduced  (cytosol)
   Rhea 15305, 15306; KEGG R02565; MetaNetX MNXR96237

4. DABAAT, EC 2.6.1.76
   L-2,4-Diaminobutanoate + 2-Oxoglutarate + H+ -> L-Aspartate 4-semialdehyde + L-Glutamate  (cytosol)
   Genes: k141_69_236
   Rhea 11160, 11161; KEGG R06977; MetaNetX MNXR97074

5. Glycine-cleavage complex, EC 1.4.4.2
   Glycine + H+ + Lipoylprotein S2X -> S Aminomethyldihydrolipoylprotein CH6NS2X + CO2  (cytosol)
   Genes: k141_56_41 or (k141_23_3 and k141_56_41)
   KEGG R03425; MetaNetX MNXR100067

6. 2-Oxobutanoate dehydrogenase, cytosolic
   2-Oxobutanoate + Coenzyme A + Nicotinamide adenine dinucleotide -> CO2 + Nicotinamide adenine dinucleotide - reduced + Propanoyl-CoA  (cytosol)
   Genes: k141_60_117
   Rhea 33223, 33224; MetaNetX MNXR102133

7. SERDA
   L-Serine -> 2-aminoprop-2-enoate + H2O + H+  (cytosol)
   Genes: k141_60_60

8. APDH
   2-aminoprop-2-enoate + H2O + H+ -> Ammonium + Pyruvate  (cytosol)

9. L-serine ammonia-lyase, EC 4.3.1.15, 4.3.1.17, 4.3.1.19
   L-Serine -> H+ + Ammonia + Pyruvate  (cytosol)
   Genes: k141_66_2
   Rhea 19169, 19170; KEGG R00220, R00223; MetaNetX MNXR104339

Subsystem: Glycine, serine and threonine metabolism